AGORA2 Aggregatibacter aphrophilus ATCC 33389: Citric acid cycle
Organism: Aggregatibacter aphrophilus ATCC 33389
16 reactions and 21 genes.

1. Citrate Lyase, EC 4.1.3.6
   Citrate -> Acetate + Oxaloacetate  (cytosol)
   Genes: ATCC33389_RS06630 or ATCC33389_RS06635 or ATCC33389_RS06625
   Rhea 10763; KEGG R00362; MetaNetX MNXR96731

2. Malate Dehydrogenase, EC 1.1.1.299, 1.1.1.37
   L-malate + NAD+ <-> H+ + NADH + Oxaloacetate  (cytosol)
   Genes: (mdh or ATCC33389_RS05920) or (ATCC33389_RS05920 or mdh)
   Rhea 21435; KEGG R00342; MetaNetX MNXR101439

3. ITP oxaloacetate carboxy lyase adding ITP phosphoenolpyruvate forming, irreversible
   ITP(3-) + Oxaloacetate -> CO2 + IDP(3-) + Phosphoenolpyruvate  (cytosol)
   Genes: coaBC or ATCC33389_RS08085

4. Oxaloacetate synthase, reversible, EC 2.3.3.1, 2.3.3.3, 4.1.3.7
   Citrate + CoA + H+ <-> Acetyl-CoA + H2O + Oxaloacetate  (cytosol)
   Genes: leuA or ATCC33389_RS00225
   MetaNetX MNXR1298

5. phosphoenolpyruvate carboxykinase, EC 4.1.1.49
   ATP + Oxaloacetate -> ADP + CO2 + Phosphoenolpyruvate  (cytosol)
   Genes: ATCC33389_RS00310

6. succinate dehyrdogenase, EC 1.3.99.1
   FADH2 + Ubiquinone-8 <-> FAD + Ubiquinol-8  (cytosol)
   Genes: ATCC33389_RS05015 and ATCC33389_RS05010
   MetaNetX MNXR84240

7. 3-Carboxy-1-hydroxypropyl-ThPP:lipoamide, EC 1.2.4.2
   3-Carboxy-1-hydroxypropyl-ThPP + lipoamide <-> S-Succinyldihydrolipoamide + Thiamine diphosphate  (cytosol)
   Genes: ATCC33389_RS04450
   MetaNetX MNXR79613

8. 2-oxoglutarate dehydrogenase, EC 1.2.4.2
   2-Oxoglutarate + H+ + Thiamine diphosphate -> 3-Carboxy-1-hydroxypropyl-ThPP + CO2  (cytosol)
   Genes: ATCC33389_RS04450
   MetaNetX MNXR70375

9. fumarate reductase, EC 1.3.99.1
   Fumarate + Menaquinol 8 -> Menaquinone 8 + Succinate  (cytosol)
   Genes: ATCC33389_RS05015 or (unknown gene and ATCC33389_RS05000 and unknown gene and frdA and (ATCC33389_RS05005 or frdC) and unknown gene) or (ATCC33389_RS05015 and ATCC33389_RS05010)
   MetaNetX MNXR26704

10. succinate dehydrogenase, EC 1.3.5.2
   FAD + Succinate <-> FADH2 + Fumarate  (cytosol)
   Genes: (unknown gene and ATCC33389_RS05015 and ATCC33389_RS05010) or ATCC33389_RS05000 or frdA or (frdC or ATCC33389_RS05005)
   MetaNetX MNXR82874

11. fumarate reductase, EC 1.3.99.1
   2-Demethylmenaquinol 8 + Fumarate -> 2-Demethylmenaquinone 8 + Succinate  (cytosol)
   Genes: ATCC33389_RS05015 or unknown genes and ATCC33389_RS05000 and unknown gene and (ATCC33389_RS05005 or frdC) and frdA) or (ATCC33389_RS05010 and ATCC33389_RS05015)
   MetaNetX MNXR69006

12. succinate dehydrogenase (irreversible), EC 1.3.5.2
   Ubiquinone-8 + Succinate -> Fumarate + Ubiquinol-8  (cytosol)
   Genes: ATCC33389_RS05015 or (unknown gene and ATCC33389_RS05000 and unknown gene and frdA and (frdC or ATCC33389_RS05005) and unknown gene) or (ATCC33389_RS05015 and ATCC33389_RS05010)
   MetaNetX MNXR69008

13. fumarate reductase, EC 1.3.99.1
   Fumarate + Ubiquinol-8 -> Ubiquinone-8 + Succinate  (cytosol)

14. succinyl-CoA synthetase (ADP-forming), EC 6.2.1.5
   ATP + CoA + Succinate <-> ADP + phosphate + Succinyl-CoA  (cytosol)
   Genes: ATCC33389_RS04465 and ATCC33389_RS04460
   MetaNetX MNXR4958

15. succinyl-CoA:enzyme N6-(dihydrolipoyl)lysine S-succinyltransferase, irreversible
   dihydrolipoamide + Succinyl-CoA -> S-Succinyldihydrolipoamide + CoA  (cytosol)
   Genes: ATCC33389_RS04455

16. Fumarase, EC 4.2.1.2
   Fumarate + H2O <-> L-malate  (cytosol)
   Genes: ATCC33389_RS05285
   Rhea 12463; KEGG R01082; MetaNetX MNXR99705

Genes: ATCC33389_RS04450, ATCC33389_RS06630, ATCC33389_RS06635, ATCC33389_RS06625, ATCC33389_RS05015, ATCC33389_RS05000, frdA, ATCC33389_RS05005, frdC, ATCC33389_RS05010, ATCC33389_RS05285, mdh, ATCC33389_RS05920, coaBC, ATCC33389_RS08085, leuA, ATCC33389_RS00225, ATCC33389_RS00310, ATCC33389_RS04465, ATCC33389_RS04460, ATCC33389_RS04455